One subsystem of Path2Models BMID000000141534, a genome-scale metabolic model of Desulfobulbus propionicus (strain ATCC 33891 / DSM 2032 / 1pr3): 18 reactions and 20 genes.
The model assigns no subsystems; reactions are grouped by the KEGG pathway of their KEGG reaction, so a group may be only a fragment of its pathway. Arrows are two-way because the pipeline did not curate directions.

reaction | equation | compartment | EC | gene rule | PMID
Biotinyl-5'-AMP:apo-[carboxylase] ligase (AMP-forming) | H(+) + AMP + Holo-[carboxylase] <-> biotinyl-5'-AMP + Apo-[carboxylase] | intracellular | 6.3.4.10, 6.3.4.11, 6.3.4.15, 6.3.4.9 | Despr_2943 | -
biotin:CoA ligase (AMP-forming) | H(+) + ATP + biotin <-> diphosphate(3-) + biotinyl-5'-AMP | intracellular | 6.2.1.11, 6.3.4.10, 6.3.4.11, 6.3.4.15, 6.3.4.9 | Despr_2943 | -
6-Carboxyhyxanoate:CoA ligase (AMP-forming) | diphosphate(3-) + AMP + pimeloyl-CoA(5-) <-> CoA + pimelate(2-) + ATP | intracellular | 6.2.1.14 | MetaCyc_GH80_621_MONOMER | -
7,8-Diaminononanoate:carbon-dioxide cyclo-ligase | 3 H(+) + dethiobiotin(1-) + ADP + phosphate <-> 7,8-diaminononanoate cation + CO(2) + ATP | intracellular | 6.3.3.3 | Despr_0007 or MetaCyc_GH80_7_MONOMER | -
6-Carboxyhexanoyl-CoA:L-alanine C-carboxyhexanoyltransferase (decarboxylating) | H(+) + L-alanine zwitterion + pimeloyl-CoA(5-) <-> 8-amino-7-oxononanoic acid zwitterion + CoA + CO(2) | intracellular | 2.3.1.47 | Despr_0610 or MetaCyc_GH80_621_MONOMER | -
S-Adenosyl-L-methionine:8-amino-7-oxononanoate aminotransferase | 8-amino-7-oxononanoic acid zwitterion + S-adenosyl-L-methionine <-> 7,8-diaminononanoate cation + S-adenosyl-4-methylthio-2-oxobutanoate | intracellular | 2.6.1.62 | Despr_0279 or MetaCyc_GH80_282_MONOMER | -
RXN-11484.c | 8-amino-7-oxononanoic acid zwitterion + CO(2) + holo-[acyl-carrier protein] <-> Pimelyl-[acyl-carrier protein] + L-alanine zwitterion | intracellular | 2.3.1.47 | Despr_0610 | -
pimelyl-[acyl-carrier protein] methyl ester hydrolase | Pimelyl-[acyl-carrier protein] + methanol <-> Pimelyl-[acyl-carrier protein] methyl ester + H2O | intracellular | 3.1.1.85 | Despr_0609 | -
pimelyl-[acyl-carrier protein]-methyl-ester:NADP+ oxidoreductase | H(+) + NADPH + Enoylpimeloyl-[acp] methyl ester <-> Pimelyl-[acyl-carrier protein] methyl ester + NADP(+) | intracellular | 1.3.1.10 | Despr_2663 | -
3-hydroxyglutaryl-[acp]-methyl-ester:NADP+ oxidoreductase | H(+) + NADPH + 3-Ketoglutaryl-[acp] methyl ester <-> NADP(+) + 3-Hydroxyglutaryl-[acp] methyl ester | intracellular | 1.1.1.100 | Despr_2011 or Despr_2500 or Despr_2665 | -
3-hydroxyglutaryl-[acp]-methyl-ester hydro-lyase | H2O + Enoylglutaryl-[acp] methyl ester <-> 3-Hydroxyglutaryl-[acp] methyl ester | intracellular | 4.2.1.59 | Despr_1312 or Despr_2664 | -
glutaryl-[acp]-methyl-ester:NADP+ oxidoreductase | H(+) + NADPH + Enoylglutaryl-[acp] methyl ester <-> NADP(+) + Glutaryl-[acp] methyl ester | intracellular | 1.3.1.10 | Despr_2663 | -
glutaryl-[acp]-methyl-ester:malonyl-[acyl-carrier protein] C-acyltransferase (decarboxylating) | CO(2) + holo-[acyl-carrier protein] + 3-Ketopimeloyl-[acp] methyl ester <-> carboxyacetyl-[acyl-carrier protein] + Glutaryl-[acp] methyl ester | intracellular | 2.3.1.179, 2.3.1.41 | Despr_3007 or Despr_2009 or Despr_2670 | -
S-adenosyl-L-methionine:malonyl-CoA O-methyltransferase | H(+) + S-adenosyl-L-homocysteine + Malonyl-[acp] methyl ester <-> S-adenosyl-L-methionine + carboxyacetyl-[acyl-carrier protein] | intracellular | 2.1.1.197 | Despr_0006 | -
dethiobiotin:sulfur sulfurtransferase | 2 H(+) + dethiobiotin(1-) + 2 S-adenosyl-L-methionine + 2 e(-) + a sulfur acceptor <-> biotin + 2 5'-deoxyadenosine + 2 L-methionine zwitterion | intracellular | 2.8.1.6 | Despr_0278 or Despr_1604 | -
malonyl-[acyl-carrier protein]-methyl-ester:malonyl-[acyl-carrier protein] C-acyltransferase | CO(2) + holo-[acyl-carrier protein] + 3-Ketoglutaryl-[acp] methyl ester <-> carboxyacetyl-[acyl-carrier protein] + Malonyl-[acp] methyl ester | intracellular | 2.3.1.179, 2.3.1.41 | Despr_3007 or Despr_2009 or Despr_2670 | -
3-hydroxypimeloyl-[acp]-methyl-ester:NADP+ oxidoreductase | H(+) + NADPH + 3-Ketopimeloyl-[acp] methyl ester <-> NADP(+) + 3-Hydroxypimeloyl-[acp] methyl ester | intracellular | 1.1.1.100 | Despr_2011 or Despr_2500 or Despr_2665 | -
3-hydroxypimeloyl-[acp]-methyl-ester hydro-lyase | H2O + Enoylpimeloyl-[acp] methyl ester <-> 3-Hydroxypimeloyl-[acp] methyl ester | intracellular | 4.2.1.59 | Despr_1312 or Despr_2664 | -

Genes: Despr_2943, Despr_0278, Despr_1604, Despr_0007, MetaCyc_GH80_7_MONOMER, Despr_0279, MetaCyc_GH80_282_MONOMER, Despr_0610, MetaCyc_GH80_621_MONOMER, Despr_0006, Despr_2011, Despr_2500, Despr_2665, Despr_1312, Despr_2664, Despr_2663, Despr_3007, Despr_2009, Despr_2670, Despr_0609

Subsystem: Biotin metabolism